Carotenoid biosynthesis in Salinibacter ruber (strain DSM 13855 / M31)
Subsystem of Path2Models BMID000000141040, a genome-scale metabolic model of Salinibacter ruber (strain DSM 13855 / M31). It holds 7 reactions and 5 genes.
The model assigns no subsystems; reactions are grouped by the KEGG pathway of their KEGG reaction, so a group may be only a fragment of its pathway. Arrows are two-way because the pipeline did not curate directions.

reaction | equation | compartment | EC | gene rule | PMID
MNXR57020_i: Geranylgeranyl-diphosphate:geranylgeranyl-diphosphate geranylgeranyltransferase | 2 Geranylgeranyl diphosphate ⇌ diphosphate(3-) + (1R,2R,3R)-prephytoene diphosphate | intracellular | 2.5.1.32, 2.5.1.99 | SRU_1430 or MetaCyc_GCIK_1258_MONOMER or MetaCyc_GCIK_2209_MONOMER or MetaCyc_GCIK_1240_MONOMER | -
MNXR15602_i: prephytoene diphosphate:geranylgeranyl-diphosphate geranylgeranyltransferase | diphosphate(3-) + 15-cis-phytoene ⇌ (1R,2R,3R)-prephytoene diphosphate | intracellular | 2.5.1.32 | SRU_1430 or MetaCyc_GCIK_1258_MONOMER or MetaCyc_GCIK_2209_MONOMER or MetaCyc_GCIK_1240_MONOMER | -
MNXR8603_i: prephytoene diphosphate:geranylgeranyl-diphosphate geranylgeranyltransferase | diphosphate(3-) + all-trans-phytoene ⇌ (1R,2R,3R)-prephytoene diphosphate | intracellular | 2.5.1.32, 2.5.1.99 | SRU_1430 or MetaCyc_GCIK_1258_MONOMER or MetaCyc_GCIK_2209_MONOMER or MetaCyc_GCIK_1240_MONOMER | -
MNXR61213_i: 15-cis-phytoene:acceptor oxidoreductase | 15-cis-phytoene + an oxidized electron acceptor ⇌ all-trans-phytofluene + AH2 | intracellular | 1.3.99.-, 1.3.99.28, 1.3.99.29, 1.3.99.30, 1.3.99.31 | SRU_2060 | -
MNXR59715_i: 15-cis-phytoene:acceptor oxidoreductase | all-trans-zeta-carotene + AH2 ⇌ all-trans-phytofluene + an oxidized electron acceptor | intracellular | 1.3.5.5, 1.3.99.-, 1.3.99.28, 1.3.99.29, 1.3.99.30, 1.3.99.31 | SRU_2060 | -
MNXR59719_i: Neurosporene, hydrogen-donor:oxygen oxidoreductase | 2 H2O + lycopene + an oxidized electron acceptor ⇌ AH2 + dioxygen + neurosporene | intracellular | 1.3.5.6, 1.3.99.26, 1.3.99.30, 1.3.99.31 | SRU_2060 | -
MNXR59717_i: zeta-Carotene, hydrogen-donor:oxygen oxidoreductase | 2 H2O + an oxidized electron acceptor + neurosporene ⇌ all-trans-zeta-carotene + AH2 + dioxygen | intracellular | 1.3.5.6, 1.3.99.26, 1.3.99.28, 1.3.99.30, 1.3.99.31 | SRU_2060 | -